"Cyanoamino acid metabolism" in an organism or community that the file does not name
Subsystem of iPfu, Genome-scale metabolic model of Pyrococcus furiosus Strain DSM 3638 (zhanglab/GEM-iPfu), a genome-scale metabolic model of an organism or community that the file does not name. It holds 5 reactions and 1 gene.

reaction | equation | compartment | EC | gene rule | PMID
R02558: (R)-Prunasin beta-D-glucohydrolase | H2O + Prunasin <=> D-Glucose + Mandelonitrile | cytosol | 3.2.1.21 | PF0442 | -
R02985: amygdalin beta-glucosidase | D-Glucose + Prunasin <=> H2O + Amygdalin | cytosol | 3.2.1.21 | PF0442 | -
R10035_zws: beta-D-glucoside glucohydrolase | H2O + Dhurrin <=> D-Glucose + (S)-4-Hydroxymandelonitrile | cytosol | 3.2.1.21 | PF0442 | -
R10039_zws: beta-D-glucoside glucohydrolase | H2O + Lotaustralin <=> D-Glucose + (2R)-2-Hydroxy-2-methylbutanenitrile | cytosol | 3.2.1.21 | PF0442 | -
R10040_zws: beta-D-glucoside glucohydrolase | H2O + Linamarin <=> D-Glucose + Acetone cyanohydrin | cytosol | 3.2.1.21 | PF0442 | -